A KEGG organism pathway
Organism: Leptolyngbya sp. PCC 7376 (Prokaryotes > Bacteria > Cyanobacteriota > Picosynechococcus)
The steps and any description are KEGG's general ones. This genome's genes are matched to them by orthology.

## Reaction sequence 1
1) D-Fructose 6-phosphate => D-Glucosamine 6-phosphate. L-Glutamine + D-Fructose 6-phosphate <=> L-Glutamate + D-Glucosamine 6-phosphate (R00768, EC 2.6.1.16). Catalysed by glutamine---fructose-6-phosphate transaminase (isomerizing): Lepto7376_2232.
2) D-Glucosamine 6-phosphate => alpha-D-Glucosamine 1-phosphate. alpha-D-Glucosamine 1-phosphate <=> D-Glucosamine 6-phosphate (R02060, EC 5.4.2.10). Catalysed by phosphoglucosamine mutase: Lepto7376_1099.
3) alpha-D-Glucosamine 1-phosphate => N-Acetyl-alpha-D-glucosamine 1-phosphate. Acetyl-CoA + alpha-D-Glucosamine 1-phosphate <=> CoA + N-Acetyl-alpha-D-glucosamine 1-phosphate (R05332, EC 2.3.1.157). Catalysed by bifunctional UDP-N-acetylglucosamine pyrophosphorylase / glucosamine-1-phosphate N-acetyltransferase: Lepto7376_2772.
4) N-Acetyl-alpha-D-glucosamine 1-phosphate => UDP-N-acetyl-alpha-D-glucosamine. UTP + N-Acetyl-alpha-D-glucosamine 1-phosphate <=> Diphosphate + UDP-N-acetyl-alpha-D-glucosamine (R00416, EC 2.7.7.23). Catalysed by bifunctional UDP-N-acetylglucosamine pyrophosphorylase / glucosamine-1-phosphate N-acetyltransferase: Lepto7376_2772.
5) UDP-N-acetyl-alpha-D-glucosamine => UDP-N-acetyl-3-(1-carboxyvinyl)-D-glucosamine. Phosphoenolpyruvate + UDP-N-acetyl-alpha-D-glucosamine <=> UDP-N-acetyl-3-(1-carboxyvinyl)-D-glucosamine + Orthophosphate (R00660, EC 2.5.1.7). Catalysed by UDP-N-acetylglucosamine 1-carboxyvinyltransferase: Lepto7376_3142.
6) UDP-N-acetyl-3-(1-carboxyvinyl)-D-glucosamine => UDP-N-acetylmuramate. UDP-N-acetylmuramate + NAD+ <=> UDP-N-acetyl-3-(1-carboxyvinyl)-D-glucosamine + NADH + H+ (R03191, EC 1.3.1.98). Catalysed by UDP-N-acetylmuramate dehydrogenase: Lepto7376_0131. Alternatively: UDP-N-acetylmuramate + NADP+ <=> UDP-N-acetyl-3-(1-carboxyvinyl)-D-glucosamine + NADPH + H+ (R03192, EC 1.3.1.98). Catalysed by UDP-N-acetylmuramate dehydrogenase: Lepto7376_0131.

## Reaction sequence 2
1) D-Glucose 1-phosphate => dTDP-glucose. dTTP + D-Glucose 1-phosphate <=> Diphosphate + dTDP-glucose (R02328, EC 2.7.7.24). Catalysed by glucose-1-phosphate thymidylyltransferase: Lepto7376_0529.
2) dTDP-glucose => dTDP-4-oxo-6-deoxy-D-glucose. dTDP-glucose <=> dTDP-4-oxo-6-deoxy-D-glucose + H2O (R06513, EC 4.2.1.46). Catalysed by dTDP-glucose 4,6-dehydratase: Lepto7376_0528, Lepto7376_0693.
3) dTDP-4-oxo-6-deoxy-D-glucose <=> dTDP-4-dehydro-beta-L-rhamnose (R06514, EC 5.1.3.13). Catalysed by dTDP-4-dehydrorhamnose 3,5-epimerase: Lepto7376_0530, Lepto7376_0533.
4) dTDP-4-dehydro-beta-L-rhamnose => dTDP-L-rhamnose. dTDP-L-rhamnose + NADP+ <=> dTDP-4-dehydro-beta-L-rhamnose + NADPH + H+ (R02777, EC 1.1.1.133). Catalysed by dTDP-4-dehydrorhamnose reductase: Lepto7376_0527.

## Reaction sequence 3
1) D-Fructose 6-phosphate <=> D-Mannose 6-phosphate. D-Mannose 6-phosphate <=> D-Fructose 6-phosphate (R00772, EC 5.3.1.8). Catalysed by mannose-6-phosphate isomerase: Lepto7376_1743, Lepto7376_2428.
2) D-Mannose 6-phosphate <=> D-Mannose 1-phosphate (R01818, EC 5.4.2.8). Catalysed by mannose-1-phosphate guanylyltransferase / phosphomannomutase: Lepto7376_0319.
3) D-Mannose 1-phosphate => GDP-mannose. GTP + D-Mannose 1-phosphate <=> Diphosphate + GDP-mannose (R00885, EC 2.7.7.13). Catalysed by mannose-1-phosphate guanylyltransferase: Lepto7376_0345; mannose-1-phosphate guanylyltransferase: Lepto7376_1434; mannose-1-phosphate guanylyltransferase / phosphomannomutase: Lepto7376_0319.

## Reaction sequence 4
1) GDP-mannose => GDP-4-dehydro-6-deoxy-D-mannose. GDP-mannose <=> GDP-4-dehydro-6-deoxy-D-mannose + H2O (R00888, EC 4.2.1.47). Catalysed by GDPmannose 4,6-dehydratase: Lepto7376_0541.
2) GDP-4-dehydro-6-deoxy-D-mannose => GDP-L-fucose. GDP-L-fucose + NADP+ <=> GDP-4-dehydro-6-deoxy-D-mannose + NADPH + H+ (R05692, EC 1.1.1.271). Catalysed by GDP-L-fucose synthase: Lepto7376_1310.

## Reaction sequence 5 (genes listed for only part of it)
1) Sedoheptulose 7-phosphate => D-glycero-beta-D-manno-Heptose 7-phosphate. Reaction R05645. No gene is listed for this step.
2) D-glycero-beta-D-manno-Heptose 7-phosphate => D-glycero-beta-D-manno-Heptose 1,7-bisphosphate. ATP + D-glycero-beta-D-manno-Heptose 7-phosphate <=> ADP + D-glycero-beta-D-manno-Heptose 1,7-bisphosphate (R05646, EC 2.7.1.167). Catalysed by D-glycero-beta-D-manno-heptose-7-phosphate kinase: Lepto7376_1086.
3) D-glycero-beta-D-manno-Heptose 1,7-bisphosphate => D-glycero-beta-D-manno-Heptose 1-phosphate. D-glycero-beta-D-manno-Heptose 1,7-bisphosphate + H2O <=> D-glycero-beta-D-manno-Heptose 1-phosphate + Orthophosphate (R05647, EC 3.1.3.82). Catalysed by D-glycero-D-manno-heptose 1,7-bisphosphate phosphatase: Lepto7376_3513.
4) D-glycero-beta-D-manno-Heptose 1-phosphate => ADP-D-glycero-beta-D-manno-heptose. ATP + D-glycero-beta-D-manno-Heptose 1-phosphate <=> Diphosphate + ADP-D-glycero-beta-D-manno-heptose (R05644, EC 2.7.7.70). Catalysed by D-glycero-beta-D-manno-heptose 1-phosphate adenylyltransferase: Lepto7376_2454.
5) ADP-D-glycero-beta-D-manno-heptose => ADP-L-glycero-beta-D-manno-heptose. Reaction R05176. No gene is listed for this step.

## Reaction sequence 6 (genes listed for only part of it)
1) UDP-N-acetyl-alpha-D-glucosamine => UDP-2-acetamido-2,6-dideoxy-beta-L-arabino-hexos-4-ulose. UDP-N-acetyl-alpha-D-glucosamine <=> UDP-2-acetamido-2,6-dideoxy-beta-L-arabino-hexos-4-ulose + H2O (R09697, EC 4.2.1.115). Catalysed by UDP-N-acetylglucosamine 4,6-dehydratase: Lepto7376_0085.
2) UDP-2-acetamido-2,6-dideoxy-beta-L-arabino-hexos-4-ulose => UDP-4-amino-4,6-dideoxy-N-acetyl-beta-L-altrosamine. Reaction R09825. No gene is listed for this step.
3) UDP-4-amino-4,6-dideoxy-N-acetyl-beta-L-altrosamine => UDP-2,4-bis(acetamido)-2,4,6-trideoxy-beta-L-altropyranose. Reaction R09842. No gene is listed for this step.
4) UDP-2,4-bis(acetamido)-2,4,6-trideoxy-beta-L-altropyranose => 2,4-Bis(acetamido)-2,4,6-trideoxy-beta-L-altropyranose. UDP-2,4-bis(acetamido)-2,4,6-trideoxy-beta-L-altropyranose + H2O <=> 2,4-Bis(acetamido)-2,4,6-trideoxy-beta-L-altropyranose + UDP (R09834, EC 3.6.1.57). Catalysed by UDP-2,4-diacetamido-2,4,6-trideoxy-beta-L-altropyranose hydrolase: Lepto7376_0081.
5) 2,4-Bis(acetamido)-2,4,6-trideoxy-beta-L-altropyranose => Pseudaminic acid. Reaction R09841. No gene is listed for this step.
6) Pseudaminic acid => CMP-pseudaminic acid. Pseudaminic acid + CTP <=> CMP-pseudaminic acid + Diphosphate (R09843, EC 2.7.7.81). Catalysed by pseudaminic acid cytidylyltransferase: Lepto7376_0082.

## Reaction sequence 7 (genes listed for only part of it)
1) D-Glucose 1-phosphate => CDP-glucose. CTP + D-Glucose 1-phosphate <=> Diphosphate + CDP-glucose (R00956, EC 2.7.7.33). Catalysed by glucose-1-phosphate cytidylyltransferase: Lepto7376_0536.
2) CDP-glucose => CDP-4-dehydro-6-deoxy-D-glucose. CDP-glucose <=> CDP-4-dehydro-6-deoxy-D-glucose + H2O (R02426, EC 4.2.1.45). Catalysed by CDP-glucose 4,6-dehydratase: Lepto7376_0535.
3) CDP-4-dehydro-6-deoxy-D-glucose => CDP-4-dehydro-3,6-dideoxy-D-glucose. Reaction R03391 or R03392. No gene is listed for this step.
4) CDP-4-dehydro-3,6-dideoxy-D-glucose => CDP-abequose. Reaction R08711. No gene is listed for this step.

## Reaction sequence 8 (genes listed for only part of it)
1) UDP-glucose => UDP-glucuronate. UDP-glucose + H2O + 2 NAD+ <=> UDP-glucuronate + 2 NADH + 2 H+ (R00286, EC 1.1.1.22). Catalysed by UDPglucose 6-dehydrogenase: Lepto7376_1940.
2) UDP-glucuronate => UDP-D-xylose. UDP-glucuronate <=> UDP-D-xylose + CO2 (R01384, EC 4.1.1.35). Catalysed by UDP-glucuronate decarboxylase: Lepto7376_1939.
3) UDP-D-xylose <=> UDP-L-arabinose. Reaction R01473. No gene is listed for this step.

## Further reactions
  D-glycero-alpha-D-manno-Heptose 1,7-bisphosphate => D-glycero-alpha-D-manno-Heptose 1-phosphate. D-glycero-alpha-D-manno-Heptose 1,7-bisphosphate + H2O <=> D-glycero-alpha-D-manno-Heptose 1-phosphate + Orthophosphate (R09771, EC 3.1.3.83). Catalysed by D-glycero-D-manno-heptose 1,7-bisphosphate phosphatase: Lepto7376_3513.
  1,6-Anhydro-N-acetyl-beta-muramate => N-Acetylmuramic acid 6-phosphate. ATP + 1,6-Anhydro-N-acetyl-beta-muramate + H2O <=> ADP + N-Acetylmuramic acid 6-phosphate (R12755, EC 2.7.1.170). Catalysed by anhydro-N-acetylmuramic acid kinase: Lepto7376_1477.
  alpha-D-Glucose => alpha-D-Glucose 6-phosphate. ATP + alpha-D-Glucose <=> ADP + alpha-D-Glucose 6-phosphate (R01786, EC 2.7.1.2). Catalysed by glucokinase: Lepto7376_3034.
  UDP-N-acetyl-alpha-D-glucosamine <=> UDP-N-acetyl-D-mannosamine (R00420, EC 5.1.3.14). Catalysed by UDP-N-acetylglucosamine 2-epimerase (non-hydrolysing): Lepto7376_0007.
  UDP-glucose <=> UDP-alpha-D-galactose (R00291, EC 5.1.3.2). Catalysed by UDP-glucose 4-epimerase: Lepto7376_2832, Lepto7376_4265.
  D-Glucose 1-phosphate => ADP-glucose. ATP + D-Glucose 1-phosphate <=> Diphosphate + ADP-glucose (R00948, EC 2.7.7.27). Catalysed by glucose-1-phosphate adenylyltransferase: Lepto7376_4505.
  alpha-D-Glucose 6-phosphate <=> D-Fructose 6-phosphate (R13199, EC 5.3.1.9). Catalysed by glucose-6-phosphate isomerase: Lepto7376_4043.
  UDP-glucose => UDP-6-sulfoquinovose. UDP-glucose + Sulfite <=> UDP-6-sulfoquinovose + H2O (R05775, EC 3.13.1.1). Catalysed by UDP-sulfoquinovose synthase: Lepto7376_0932.
  D-Fructose => D-Fructose 6-phosphate. ATP + D-Fructose <=> ADP + D-Fructose 6-phosphate (R00760, EC 2.7.1.4). Catalysed by fructokinase: Lepto7376_2698.

This pathway is Biosynthesis of nucleotide sugars - Leptolyngbya sp. PCC 7376.
KEGG pathway lep01250
Class: Pathway map

## Modules complete in this genome
  dTDP-L-Rha biosynthesis, Glc-1P => dTDP-L-Rha (M00793)
  UDP-GlcNAc biosynthesis, prokaryotes, Fru-6P => UDP-GlcNAc (M00909)
  UDP-MurNAc biosynthesis, Fru-6P => UDP-MurNAc (M00995)
  GDP-L-Fuc biosynthesis, GDP-Man => GDP-L-Fuc (M01016)
  GDP-Man biosynthesis, Fru-6P => GDP-Man (M01000)
